One subsystem of Path2Models BMID000000142625, a genome-scale metabolic model of Staphylococcus aureus (strain TW20 / 0582): 18 reactions and 17 genes.
The model assigns no subsystems; reactions are grouped by the KEGG pathway of their KEGG reaction, so a group may be only a fragment of its pathway. Arrows are two-way because the pipeline did not curate directions.

1. sn-Glycero-3-phosphoethanolamine glycerophosphohydrolase, EC 3.1.4.2, 3.1.4.46
   H2O + sn-glycero-3-phosphoethanolamine zwitterion <=> H(+) + ethanolamine + sn-glycerol 3-phosphate(2-)  (intracellular)
   Genes: SATW20_00720 or SATW20_02290 or SATW20_09590 or SATW20_11150 or SATW20_17110

2. acyl-CoA:sn-glycerol-3-phosphate 1-O-acyltransferase, EC 2.3.1.15
   CoA + 1-acyl-sn-glycerol 3-phosphate <=> acyl-CoA + sn-glycerol 3-phosphate(2-)  (intracellular)
   Genes: SATW20_12230 or SATW20_13540

3. acyl-CoA:1-acyl-sn-glycerol-3-phosphate 2-O-acyltransferase, EC 2.3.1.51
   a 1,2-diacylglycerol-3-phosphate + CoA <=> 1-acyl-sn-glycerol 3-phosphate + acyl-CoA  (intracellular)
   Genes: SATW20_17170

4. Phosphatidylglycerol cholinephosphohydrolase, EC 3.1.4.3
   H2O + sn-glycerol 3-phosphate(2-) <=> H(+) + 1,2-diacyl-sn-glycerol + sn-glycerol 3-phosphate(2-)  (intracellular)
   Genes: SATW20_19320

5. ATP:1,2-diacylglycerol 3-phosphotransferase, EC 2.7.1.107
   H(+) + a 1,2-diacylglycerol-3-phosphate + ADP <=> ATP + 1,2-diacyl-sn-glycerol  (intracellular)
   Genes: SATW20_15650

6. Phosphatidylcholine cholinephosphohydrolase, EC 3.1.4.3
   H(+) + choline phosphate + 1,2-diacyl-sn-glycerol <=> a 1,2-diacyl-sn-glycero-3-phosphocholine + H2O  (intracellular)
   Genes: SATW20_19320

7. Phosphatidylethanolamine ethanolaminephosphohydrolase, EC 3.1.4.3
   H2O + sn-glycero-3-phosphoethanolamine zwitterion <=> phosphoethanolamine + 1,2-diacyl-sn-glycerol  (intracellular)
   Genes: SATW20_19320

8. 1,2-diacyl-sn-glycerol 3-phosphate phosphohydrolase, EC 3.1.3.4, 3.1.3.81
   1,2-diacyl-sn-glycerol + phosphate <=> a 1,2-diacylglycerol-3-phosphate + H2O  (intracellular)
   Genes: SATW20_15650

9. CTP:phosphatidate cytidyltransferase, EC 2.7.7.41
   H(+) + diphosphate(3-) + a CDP-diacylglycerol <=> H(+) + a 1,2-diacylglycerol-3-phosphate + CTP(3-)  (intracellular)
   Genes: SATW20_12550

10. CTP:1,2-diacyl-sn-glycerol 3-phosphotransferase, EC 2.7.1.174
   H(+) + a 1,2-diacylglycerol-3-phosphate + CDP <=> 1,2-diacyl-sn-glycerol + CTP(3-)  (intracellular)
   Genes: SATW20_15650

11. CTP:sn-glycerol-3-phosphate cytidylyltransferase, EC 2.7.7.39
   H(+) + diphosphate(3-) + CDP-glycerol(2-) <=> H(+) + CTP(3-) + sn-glycerol 3-phosphate(2-)  (intracellular)
   Genes: SATW20_07160

12. sn-Glycerol-3-phosphate:NAD+ 2-oxidoreductase, EC 1.1.1.261, 1.1.1.8, 1.1.1.94
   H(+) + NADH(2-) + glycerone phosphate <=> sn-glycerol 3-phosphate(2-) + NAD(+)  (intracellular)
   Genes: SATW20_14710

13. sn-Glycerol-3-phosphate:NADP+ 2-oxidoreductase, EC 1.1.1.261, 1.1.1.94
   H(+) + NADPH + glycerone phosphate <=> NADP(+) + sn-glycerol 3-phosphate(2-)  (intracellular)
   Genes: SATW20_14710

14. sn-Glycerol-3-phosphate:(acceptor) 2-oxidoreductase, EC 1.1.5.3, 1.1.99.5
   H(+) + sn-glycerol 3-phosphate(2-) + FAD <=> H(+) + FADH2 + glycerone phosphate  (intracellular)
   Genes: SATW20_12940

15. sn-Glycero-3-phosphocholine glycerophosphohydrolase, EC 3.1.4.2, 3.1.4.46
   H2O + L-alpha-glycerophosphocholine <=> H(+) + sn-glycerol 3-phosphate(2-) + choline  (intracellular)
   Genes: SATW20_00720 or SATW20_02290 or SATW20_09590 or SATW20_11150 or SATW20_17110

16. CDP-diacylglycerol:sn-glycerol-3-phosphate 3-phosphatidyltransferase, EC 2.7.8.5
   H(+) + CMP + 3-(3-sn-phosphatidyl)-sn-glycerol 1-phosphate <=> a CDP-diacylglycerol + sn-glycerol 3-phosphate(2-)  (intracellular)
   Genes: SATW20_12770

17. CDP-diacylglycerol:phosphatidylglycerol 3-phosphatidyltransferase, EC 2.7.8.-, 2.7.8.5
   H(+) + CMP + a cardiolipin <=> a CDP-diacylglycerol + sn-glycerol 3-phosphate(2-)  (intracellular)
   Genes: SATW20_13200 or SATW20_22270

18. R07390, EC 2.7.8.-
   alditol + a cardiolipin <=> 2 sn-glycerol 3-phosphate(2-)  (intracellular)
   Genes: SATW20_13200 or SATW20_22270

Genes: SATW20_17170, SATW20_12230, SATW20_13540, SATW20_15650, SATW20_19320, SATW20_00720, SATW20_02290, SATW20_09590, SATW20_11150, SATW20_17110, SATW20_14710, SATW20_12940, SATW20_12550, SATW20_07160, SATW20_12770, SATW20_13200, SATW20_22270

Subsystem: Glycerophospholipid metabolism